One subsystem of AGORA 1.03 Slackia exigua ATCC 700122, a genome-scale metabolic model of Slackia exigua ATCC 700122: 18 reactions and 3 genes.

reaction | equation | compartment | EC | gene rule | PMID
Hydrolysis of L-alanyl-L-aspartate | L-alanyl-L-aspartate + H2O <-> L-alanine + L-aspartate(1-) | cytosol | - | (g.2778.peg.127 or g.2778.peg.1348) or g.2778.peg.1750 | -
Hydrolysis of L-alanyl-L-glutamine | L-alanyl-L-glutamine + H2O <-> L-alanine + L-glutamine | cytosol | - | (g.2778.peg.1348 or g.2778.peg.127) or g.2778.peg.1750 | -
Hydrolysis of L-alanyl-L-glutamate | L-alanyl-L-glutamate + H2O <-> L-alanine + L-glutamate(1-) | cytosol | - | (g.2778.peg.127 or g.2778.peg.1348) or g.2778.peg.1750 | -
Hydrolysis of L-alanylglycine | L-alanylglycine + H2O <-> L-alanine + Glycine | cytosol | - | (g.2778.peg.127 or g.2778.peg.1348) or g.2778.peg.1750 | -
Hydrolysis of L-alanyl-L-histidine | L-alanyl-L-histidine + H2O <-> L-alanine + L-histidine | cytosol | - | (g.2778.peg.1348 or g.2778.peg.127) or g.2778.peg.1750 | -
Hydrolysis of L-alanyl-L-leucine | L-alanyl-L-leucine + H2O <-> L-alanine + L-leucine | cytosol | - | (g.2778.peg.1348 or g.2778.peg.127) or g.2778.peg.1750 | -
Hydrolysis of L-alanyl-L-threonine | L-alanyl-L-threonine + H2O <-> L-alanine + L-threonine | cytosol | - | (g.2778.peg.127 or g.2778.peg.1348) or g.2778.peg.1750 | -
Hydrolysis of L-methionyl-L-alanine | H2O + L-methionyl-L-alanine <-> L-alanine + L-methionine | cytosol | - | (g.2778.peg.1348 or g.2778.peg.127) or g.2778.peg.1750 | -
Hydrolysis of Glycyl-L-methionine | Glycyl-L-methionine + H2O <-> Glycine + L-methionine | cytosol | - | (g.2778.peg.127 or g.2778.peg.1348) or g.2778.peg.1750 | -
Hydrolysis of Glycyl-L-asparagine | Glycyl-L-asparagine + H2O <-> L-asparagine + Glycine | cytosol | - | (g.2778.peg.127 or g.2778.peg.1348) or g.2778.peg.1750 | -
Hydrolysis of Glycyl-L-aspartate | Glycyl-L-aspartate + H2O <-> L-aspartate(1-) + Glycine | cytosol | - | (g.2778.peg.127 or g.2778.peg.1348) or g.2778.peg.1750 | -
Hydrolysis of Glycyl-L-glutamine | Glycyl-L-glutamine + H2O <-> L-glutamine + Glycine | cytosol | - | (g.2778.peg.127 or g.2778.peg.1348) or g.2778.peg.1750 | -
Hydrolysis of Glycyl-L-glutamate | Glycyl-L-glutamate + H2O <-> L-glutamate(1-) + Glycine | cytosol | - | (g.2778.peg.127 or g.2778.peg.1348) or g.2778.peg.1750 | -
Hydrolysis of Glycylleucine | Glycylleucine + H2O <-> Glycine + L-leucine | cytosol | 3.4.11.2 | (g.2778.peg.1348 or g.2778.peg.127) or g.2778.peg.1750 | -
Hydrolysis of Glycylphenylalanine | Glycylphenylalanine + H2O <-> Glycine + L-phenylalanine | cytosol | 3.4.11.2, 3.4.13 | (g.2778.peg.1348 or g.2778.peg.127) or g.2778.peg.1750 | -
Hydrolysis of Prolylglycine | Glycylproline + H2O <-> Glycine + L-proline | cytosol | 3.4.13.18 | (g.2778.peg.1348 or g.2778.peg.127) or g.2778.peg.1750 | -
Hydrolysis of Glycyl-L-tyrosine | Glycyl-L-tyrosine + H2O <-> Glycine + L-tyrosine | cytosol | - | (g.2778.peg.1348 or g.2778.peg.127) or g.2778.peg.1750 | -
Gly-Cys aminopeptidase | Gly-Cys + H2O -> L-cysteine + Glycine | cytosol | - | (g.2778.peg.127 or g.2778.peg.1348) or g.2778.peg.1750 | -

Subsystem: Peptide metabolism